Metabolic pathways - Staphylococcus schleiferi 1360-13 (part 1 of 6)
KEGG pathway ssch01100
Organism: Staphylococcus schleiferi 1360-13 (Prokaryotes > Bacteria > Bacilli > Staphylococcus)
Genes are placed on KEGG's reference pathway by orthology. The organism may not use every step.
Class: Pathway map

[Fatty acid biosynthesis, elongation (module M00083, complete in this genome)]
1. Acetyl-[acyl-carrier protein] + Malonyl-[acyl-carrier protein] <=> Acetoacetyl-[acp]. Acetyl-[acyl-carrier protein] + Malonyl-[acyl-carrier protein] <=> Acetoacetyl-[acp] + CO2 + Acyl-carrier protein (R04355, EC 2.3.1.179). Catalysed by 3-oxoacyl-[acyl-carrier-protein] synthase II: LH95_08870.
2. Acetoacetyl-[acp] <=> (3R)-3-Hydroxybutanoyl-[acyl-carrier protein]. (3R)-3-Hydroxybutanoyl-[acyl-carrier protein] + NADP+ <=> Acetoacetyl-[acp] + NADPH + H+ (R04533, EC 1.1.1.100). Catalysed by 3-oxoacyl-[acyl-carrier protein] reductase: LH95_07315, LH95_07640.
3. (3R)-3-Hydroxybutanoyl-[acyl-carrier protein] <=> But-2-enoyl-[acyl-carrier protein]. (3R)-3-Hydroxybutanoyl-[acyl-carrier protein] <=> But-2-enoyl-[acyl-carrier protein] + H2O (R04428, EC 4.2.1.59). Catalysed by 3-hydroxyacyl-[acyl-carrier-protein] dehydratase: LH95_03625.
4. But-2-enoyl-[acyl-carrier protein] <=> Butyryl-[acp]. Butyryl-[acp] + NAD+ <=> But-2-enoyl-[acyl-carrier protein] + NADH + H+ (R04429, EC 1.3.1.9). Catalysed by enoyl-[acyl-carrier protein] reductase I: LH95_08740. Alternatively: Butyryl-[acp] + NADP+ <=> But-2-enoyl-[acyl-carrier protein] + NADPH + H+ (R04430, EC 1.3.1.10). Catalysed by enoyl-[acyl-carrier protein] reductase I: LH95_08740.
5. Butyryl-[acp] + Malonyl-[acyl-carrier protein] <=> 3-Oxohexanoyl-[acp]. Butyryl-[acp] + Malonyl-[acyl-carrier protein] <=> 3-Oxohexanoyl-[acp] + CO2 + Acyl-carrier protein (R04952, EC 2.3.1.179). Catalysed by 3-oxoacyl-[acyl-carrier-protein] synthase II: LH95_08870.
6. 3-Oxohexanoyl-[acp] <=> (3R)-3-Hydroxyhexanoyl-[acyl-carrier protein]. (3R)-3-Hydroxyhexanoyl-[acyl-carrier protein] + NADP+ <=> 3-Oxohexanoyl-[acp] + NADPH + H+ (R04953, EC 1.1.1.100). Catalysed by 3-oxoacyl-[acyl-carrier protein] reductase: LH95_07315, LH95_07640.
7. (3R)-3-Hydroxyhexanoyl-[acyl-carrier protein] <=> trans-Hex-2-enoyl-[acp]. (3R)-3-Hydroxyhexanoyl-[acyl-carrier protein] <=> trans-Hex-2-enoyl-[acp] + H2O (R04954, EC 4.2.1.59). Catalysed by 3-hydroxyacyl-[acyl-carrier-protein] dehydratase: LH95_03625.
8. trans-Hex-2-enoyl-[acp] <=> Hexanoyl-[acp]. Hexanoyl-[acp] + NAD+ <=> trans-Hex-2-enoyl-[acp] + NADH + H+ (R04955, EC 1.3.1.9). Catalysed by enoyl-[acyl-carrier protein] reductase I: LH95_08740. Alternatively: Hexanoyl-[acp] + NADP+ <=> trans-Hex-2-enoyl-[acp] + NADPH + H+ (R04956, EC 1.3.1.10). Catalysed by enoyl-[acyl-carrier protein] reductase I: LH95_08740.
9. Hexanoyl-[acp] + Malonyl-[acyl-carrier protein] <=> 3-Oxooctanoyl-[acp]. Hexanoyl-[acp] + Malonyl-[acyl-carrier protein] <=> 3-Oxooctanoyl-[acp] + CO2 + Acyl-carrier protein (R04957, EC 2.3.1.179). Catalysed by 3-oxoacyl-[acyl-carrier-protein] synthase II: LH95_08870.
10. 3-Oxooctanoyl-[acp] <=> (3R)-3-Hydroxyoctanoyl-[acyl-carrier protein]. (3R)-3-Hydroxyoctanoyl-[acyl-carrier protein] + NADP+ <=> 3-Oxooctanoyl-[acp] + NADPH + H+ (R04536, EC 1.1.1.100). Catalysed by 3-oxoacyl-[acyl-carrier protein] reductase: LH95_07315, LH95_07640.
11. (3R)-3-Hydroxyoctanoyl-[acyl-carrier protein] <=> trans-Oct-2-enoyl-[acp]. (3R)-3-Hydroxyoctanoyl-[acyl-carrier protein] <=> trans-Oct-2-enoyl-[acp] + H2O (R04537, EC 4.2.1.59). Catalysed by 3-hydroxyacyl-[acyl-carrier-protein] dehydratase: LH95_03625.
12. trans-Oct-2-enoyl-[acp] <=> Octanoyl-[acp]. Octanoyl-[acp] + NAD+ <=> trans-Oct-2-enoyl-[acp] + NADH + H+ (R04958, EC 1.3.1.9). Catalysed by enoyl-[acyl-carrier protein] reductase I: LH95_08740. Alternatively: Octanoyl-[acp] + NADP+ <=> trans-Oct-2-enoyl-[acp] + NADPH + H+ (R04959, EC 1.3.1.10). Catalysed by enoyl-[acyl-carrier protein] reductase I: LH95_08740.
13. Octanoyl-[acp] + Malonyl-[acyl-carrier protein] <=> 3-Oxodecanoyl-[acp]. Octanoyl-[acp] + Malonyl-[acyl-carrier protein] <=> 3-Oxodecanoyl-[acp] + CO2 + Acyl-carrier protein (R04960, EC 2.3.1.179). Catalysed by 3-oxoacyl-[acyl-carrier-protein] synthase II: LH95_08870.
14. 3-Oxodecanoyl-[acp] <=> (3R)-3-Hydroxydecanoyl-[acyl-carrier protein]. (3R)-3-Hydroxydecanoyl-[acyl-carrier protein] + NADP+ <=> 3-Oxodecanoyl-[acp] + NADPH (R04534, EC 1.1.1.100). Catalysed by 3-oxoacyl-[acyl-carrier protein] reductase: LH95_07315, LH95_07640.
15. (3R)-3-Hydroxydecanoyl-[acyl-carrier protein] <=> trans-Dec-2-enoyl-[acp]. (3R)-3-Hydroxydecanoyl-[acyl-carrier protein] <=> trans-Dec-2-enoyl-[acp] + H2O (R04535, EC 4.2.1.59). Catalysed by 3-hydroxyacyl-[acyl-carrier-protein] dehydratase: LH95_03625.
16. trans-Dec-2-enoyl-[acp] <=> Decanoyl-[acp]. Decanoyl-[acp] + NAD+ <=> trans-Dec-2-enoyl-[acp] + NADH + H+ (R04961, EC 1.3.1.9). Catalysed by enoyl-[acyl-carrier protein] reductase I: LH95_08740. Alternatively: Decanoyl-[acp] + NADP+ <=> trans-Dec-2-enoyl-[acp] + NADPH + H+ (R04962, EC 1.3.1.10). Catalysed by enoyl-[acyl-carrier protein] reductase I: LH95_08740.
17. Decanoyl-[acp] + Malonyl-[acyl-carrier protein] <=> 3-Oxododecanoyl-[acp]. Decanoyl-[acp] + Malonyl-[acyl-carrier protein] <=> 3-Oxododecanoyl-[acp] + CO2 + Acyl-carrier protein (R04963, EC 2.3.1.179). Catalysed by 3-oxoacyl-[acyl-carrier-protein] synthase II: LH95_08870.
18. 3-Oxododecanoyl-[acp] <=> (3R)-3-Hydroxydodecanoyl-[acyl-carrier protein]. (3R)-3-Hydroxydodecanoyl-[acyl-carrier protein] + NADP+ <=> 3-Oxododecanoyl-[acp] + NADPH + H+ (R04964, EC 1.1.1.100). Catalysed by 3-oxoacyl-[acyl-carrier protein] reductase: LH95_07315, LH95_07640.
19. (3R)-3-Hydroxydodecanoyl-[acyl-carrier protein] <=> trans-Dodec-2-enoyl-[acp]. (3R)-3-Hydroxydodecanoyl-[acyl-carrier protein] <=> trans-Dodec-2-enoyl-[acp] + H2O (R04965, EC 4.2.1.59). Catalysed by 3-hydroxyacyl-[acyl-carrier-protein] dehydratase: LH95_03625.
20. trans-Dodec-2-enoyl-[acp] <=> Dodecanoyl-[acyl-carrier protein]. Dodecanoyl-[acyl-carrier protein] + NAD+ <=> trans-Dodec-2-enoyl-[acp] + NADH + H+ (R04724, EC 1.3.1.9). Catalysed by enoyl-[acyl-carrier protein] reductase I: LH95_08740. Alternatively: Dodecanoyl-[acyl-carrier protein] + NADP+ <=> trans-Dodec-2-enoyl-[acp] + NADPH + H+ (R04725, EC 1.3.1.10). Catalysed by enoyl-[acyl-carrier protein] reductase I: LH95_08740.
21. Dodecanoyl-[acyl-carrier protein] + Malonyl-[acyl-carrier protein] <=> 3-Oxotetradecanoyl-[acp]. Dodecanoyl-[acyl-carrier protein] + Malonyl-[acyl-carrier protein] <=> 3-Oxotetradecanoyl-[acp] + CO2 + Acyl-carrier protein (R04726, EC 2.3.1.179). Catalysed by 3-oxoacyl-[acyl-carrier-protein] synthase II: LH95_08870.
22. 3-Oxotetradecanoyl-[acp] <=> (3R)-3-Hydroxytetradecanoyl-[acyl-carrier protein]. (3R)-3-Hydroxytetradecanoyl-[acyl-carrier protein] + NADP+ <=> 3-Oxotetradecanoyl-[acp] + NADPH + H+ (R04566, EC 1.1.1.100). Catalysed by 3-oxoacyl-[acyl-carrier protein] reductase: LH95_07315, LH95_07640.
23. (3R)-3-Hydroxytetradecanoyl-[acyl-carrier protein] <=> trans-Tetradec-2-enoyl-[acp]. (3R)-3-Hydroxytetradecanoyl-[acyl-carrier protein] <=> trans-Tetradec-2-enoyl-[acp] + H2O (R04568, EC 4.2.1.59). Catalysed by 3-hydroxyacyl-[acyl-carrier-protein] dehydratase: LH95_03625.
24. trans-Tetradec-2-enoyl-[acp] <=> Tetradecanoyl-[acp]. Tetradecanoyl-[acp] + NAD+ <=> trans-Tetradec-2-enoyl-[acp] + NADH + H+ (R04966, EC 1.3.1.9). Catalysed by enoyl-[acyl-carrier protein] reductase I: LH95_08740. Alternatively: Tetradecanoyl-[acp] + NADP+ <=> trans-Tetradec-2-enoyl-[acp] + NADPH + H+ (R04967, EC 1.3.1.10). Catalysed by enoyl-[acyl-carrier protein] reductase I: LH95_08740.
25. Tetradecanoyl-[acp] + Malonyl-[acyl-carrier protein] <=> 3-Oxohexadecanoyl-[acp]. Tetradecanoyl-[acp] + Malonyl-[acyl-carrier protein] <=> 3-Oxohexadecanoyl-[acp] + CO2 + Acyl-carrier protein (R04968, EC 2.3.1.179). Catalysed by 3-oxoacyl-[acyl-carrier-protein] synthase II: LH95_08870.
26. 3-Oxohexadecanoyl-[acp] <=> (3R)-3-Hydroxypalmitoyl-[acyl-carrier protein]. (3R)-3-Hydroxypalmitoyl-[acyl-carrier protein] + NADP+ <=> 3-Oxohexadecanoyl-[acp] + NADPH + H+ (R04543, EC 1.1.1.100). Catalysed by 3-oxoacyl-[acyl-carrier protein] reductase: LH95_07315, LH95_07640.
27. (3R)-3-Hydroxypalmitoyl-[acyl-carrier protein] <=> trans-Hexadec-2-enoyl-[acp]. (3R)-3-Hydroxypalmitoyl-[acyl-carrier protein] <=> trans-Hexadec-2-enoyl-[acp] + H2O (R04544, EC 4.2.1.59). Catalysed by 3-hydroxyacyl-[acyl-carrier-protein] dehydratase: LH95_03625.
28. trans-Hexadec-2-enoyl-[acp] <=> Hexadecanoyl-[acp]. Hexadecanoyl-[acp] + NAD+ <=> trans-Hexadec-2-enoyl-[acp] + NADH + H+ (R04969, EC 1.3.1.9). Catalysed by enoyl-[acyl-carrier protein] reductase I: LH95_08740. Alternatively: Hexadecanoyl-[acp] + NADP+ <=> trans-Hexadec-2-enoyl-[acp] + NADPH + H+ (R04970, EC 1.3.1.10). Catalysed by enoyl-[acyl-carrier protein] reductase I: LH95_08740.

[Citrate cycle (TCA cycle, Krebs cycle) (module M00009, complete in this genome)]
1. Acetyl-CoA + Oxaloacetate <=> Citrate. Citrate + CoA <=> Acetyl-CoA + H2O + Oxaloacetate (R00351, EC 2.3.3.1, 2.3.3.5). Catalysed by citrate synthase: LH95_05350.
2. Citrate <=> Isocitrate. Citrate <=> cis-Aconitate + H2O (R01325, EC 4.2.1.3). Catalysed by aconitate hydratase: LH95_06880. Then: Isocitrate <=> cis-Aconitate + H2O (R01900, EC 4.2.1.3). Catalysed by aconitate hydratase: LH95_06880. Alternatively: Citrate <=> Isocitrate (R01324, EC 4.2.1.3). Catalysed by aconitate hydratase: LH95_06880.
3. Isocitrate <=> 2-Oxoglutarate. Isocitrate + NADP+ <=> Oxalosuccinate + NADPH + H+ (R01899, EC 1.1.1.42). Catalysed by isocitrate dehydrogenase: LH95_05355. Then: Oxalosuccinate <=> 2-Oxoglutarate + CO2 (R00268, EC 1.1.1.42). Catalysed by isocitrate dehydrogenase: LH95_05355. Alternatively: Isocitrate + NADP+ <=> 2-Oxoglutarate + CO2 + NADPH + H+ (R00267, EC 1.1.1.42). Catalysed by isocitrate dehydrogenase: LH95_05355.
4. 2-Oxoglutarate + Enzyme N6-(lipoyl)lysine => [Dihydrolipoyllysine-residue succinyltransferase] S-succinyldihydrolipoyllysine. Reaction R00621 then R03316 or R01700. No gene is listed for this step.
5. [Dihydrolipoyllysine-residue succinyltransferase] S-succinyldihydrolipoyllysine => Succinyl-CoA + Enzyme N6-(dihydrolipoyl)lysine. Succinyl-CoA + Enzyme N6-(dihydrolipoyl)lysine <=> CoA + [Dihydrolipoyllysine-residue succinyltransferase] S-succinyldihydrolipoyllysine (R02570, EC 2.3.1.61). Catalysed by 2-oxoglutarate dehydrogenase E2 component (dihydrolipoamide succinyltransferase): LH95_06625.
6. Enzyme N6-(dihydrolipoyl)lysine <=> Enzyme N6-(lipoyl)lysine. Enzyme N6-(dihydrolipoyl)lysine + NAD+ <=> Enzyme N6-(lipoyl)lysine + NADH + H+ (R07618, EC 1.8.1.4). Catalysed by dihydrolipoyl dehydrogenase: LH95_06200, LH95_08225.
* Alternative to steps 4-5: 2-Oxoglutarate <=> Succinyl-CoA. 2 Reduced ferredoxin + Succinyl-CoA + CO2 + 2 H+ <=> 2 Oxidized ferredoxin + 2-Oxoglutarate + CoA (R01197, EC 1.2.7.11, 1.2.7.3). Catalysed by 2-oxoglutarate/2-oxoacid ferredoxin oxidoreductase subunit alpha: LH95_07260; 2-oxoglutarate/2-oxoacid ferredoxin oxidoreductase subunit beta: LH95_07255.
7. Succinyl-CoA <=> Succinate. ATP + Succinate + CoA <=> ADP + Orthophosphate + Succinyl-CoA (R00405, EC 6.2.1.5). Catalysed by succinyl-CoA synthetase alpha subunit: LH95_07545; succinyl-CoA synthetase beta subunit: sucC (LH95_07550).
8. Succinate <=> Fumarate. Quinone + Succinate <=> Hydroquinone + Fumarate (R02164, EC 1.3.5.1). Catalysed by succinate dehydrogenase flavoprotein subunit: sdhA (LH95_08010); succinate dehydrogenase iron-sulfur subunit: sdhB (LH95_08005); succinate dehydrogenase cytochrome b subunit: LH95_08015.
9. Fumarate <=> (S)-Malate. (S)-Malate <=> Fumarate + H2O (R01082, EC 4.2.1.2). Catalysed by fumarate hydratase, class II: LH95_04625.
10. (S)-Malate <=> Oxaloacetate. (S)-Malate + NAD+ <=> Oxaloacetate + NADH + H+ (R00342, EC 1.1.1.37). Catalysed by malate dehydrogenase: LH95_09770. Alternatively: (S)-Malate + Quinone <=> Oxaloacetate + Hydroquinone (R00361, EC 1.1.5.4). Catalysed by malate dehydrogenase (quinone): LH95_01185, LH95_02380.

[Pentose phosphate pathway (Pentose phosphate cycle) (module M00004, complete in this genome)]
1. beta-D-Glucose 6-phosphate <=> D-Glucono-1,5-lactone 6-phosphate. beta-D-Glucose 6-phosphate + NADP+ <=> D-Glucono-1,5-lactone 6-phosphate + NADPH + H+ (R02736, EC 1.1.1.363, 1.1.1.49). Catalysed by glucose-6-phosphate 1-dehydrogenase: LH95_06250. Alternatively: beta-D-Glucose 6-phosphate + NAD+ <=> D-Glucono-1,5-lactone 6-phosphate + NADH + H+ (R10907, EC 1.1.1.363). Catalysed by glucose-6-phosphate 1-dehydrogenase: LH95_06250.
2. D-Glucono-1,5-lactone 6-phosphate <=> 6-Phospho-D-gluconate. D-Glucono-1,5-lactone 6-phosphate + H2O <=> 6-Phospho-D-gluconate (R02035, EC 3.1.1.31). Catalysed by 6-phosphogluconolactonase: LH95_04110.
3. 6-Phospho-D-gluconate <=> D-Ribulose 5-phosphate. 6-Phospho-D-gluconate + NADP+ <=> D-Ribulose 5-phosphate + CO2 + NADPH + H+ (R01528, EC 1.1.1.44). Catalysed by 6-phosphogluconate dehydrogenase: LH95_06240. Alternatively: 6-Phospho-D-gluconate + NAD+ <=> D-Ribulose 5-phosphate + CO2 + NADH + H+ (R10221, EC 1.1.1.343). Catalysed by 6-phosphogluconate dehydrogenase: LH95_06240.
4. D-Ribulose 5-phosphate <=> D-Xylulose 5-phosphate (R01529, EC 5.1.3.1). Catalysed by ribulose-phosphate 3-epimerase: LH95_07695.
5. From the product of step 3: D-Ribulose 5-phosphate <=> D-Ribose 5-phosphate. D-Ribose 5-phosphate <=> D-Ribulose 5-phosphate (R01056, EC 5.3.1.6). Catalysed by ribose 5-phosphate isomerase A: LH95_02550.
6. D-Ribose 5-phosphate + D-Xylulose 5-phosphate <=> Sedoheptulose 7-phosphate + D-Glyceraldehyde 3-phosphate. Sedoheptulose 7-phosphate + D-Glyceraldehyde 3-phosphate <=> D-Ribose 5-phosphate + D-Xylulose 5-phosphate (R01641, EC 2.2.1.1). Catalysed by transketolase: LH95_06920.
7. Sedoheptulose 7-phosphate + D-Glyceraldehyde 3-phosphate <=> D-Erythrose 4-phosphate + D-Fructose 6-phosphate (R08575, EC 2.2.1.2). Catalysed by transaldolase: LH95_04940.
8. D-Erythrose 4-phosphate + D-Xylulose 5-phosphate <=> D-Fructose 6-phosphate + D-Glyceraldehyde 3-phosphate. D-Fructose 6-phosphate + D-Glyceraldehyde 3-phosphate <=> D-Erythrose 4-phosphate + D-Xylulose 5-phosphate (R01067, EC 2.2.1.1). Catalysed by transketolase: LH95_06920.
9. D-Fructose 6-phosphate <=> alpha-D-Glucose 6-phosphate. alpha-D-Glucose 6-phosphate <=> D-Fructose 6-phosphate (R13199, EC 5.3.1.9). Catalysed by glucose-6-phosphate isomerase: LH95_08945.
10. alpha-D-Glucose 6-phosphate <=> beta-D-Glucose 6-phosphate (R02739, EC 5.3.1.9). Catalysed by glucose-6-phosphate isomerase: LH95_08945.

[Valine/isoleucine biosynthesis, pyruvate => valine / 2-oxobutanoate => isoleucine (module M00019, complete in this genome)]
1. Pyruvate <=> (S)-2-Acetolactate. (S)-2-Acetolactate + CO2 <=> 2 Pyruvate (R00226, EC 2.2.1.6). Catalysed by acetolactate synthase I/II/III large subunit: LH95_03855, LH95_10475; acetolactate synthase I/III small subunit: LH95_03850.
2. (S)-2-Acetolactate <=> 3-Hydroxy-3-methyl-2-oxobutanoic acid (R05071, EC 1.1.1.86). Catalysed by ketol-acid reductoisomerase: LH95_03845.
3. 3-Hydroxy-3-methyl-2-oxobutanoic acid => (R)-2,3-Dihydroxy-3-methylbutanoate. (R)-2,3-Dihydroxy-3-methylbutanoate + NADP+ <=> 3-Hydroxy-3-methyl-2-oxobutanoic acid + NADPH + H+ (R04440, EC 1.1.1.86). Catalysed by ketol-acid reductoisomerase: LH95_03845.
* Alternative to steps 2-3: (S)-2-Acetolactate => (R)-2,3-Dihydroxy-3-methylbutanoate. (R)-2,3-Dihydroxy-3-methylbutanoate + NADP+ <=> (S)-2-Acetolactate + NADPH + H+ (R04439, EC 1.1.1.86). Catalysed by ketol-acid reductoisomerase: LH95_03845.
4. (R)-2,3-Dihydroxy-3-methylbutanoate <=> 3-Methyl-2-oxobutanoic acid. (R)-2,3-Dihydroxy-3-methylbutanoate <=> 3-Methyl-2-oxobutanoic acid + H2O (R04441, EC 4.2.1.9). Catalysed by dihydroxy-acid dehydratase: LH95_03860.
5. 3-Methyl-2-oxobutanoic acid <=> L-Valine. L-Valine + 2-Oxoglutarate <=> 3-Methyl-2-oxobutanoic acid + L-Glutamate (R01214, EC 2.6.1.42). Catalysed by branched-chain amino acid aminotransferase: LH95_10455.
6. New starting compound: 2-Oxobutanoate <=> (S)-2-Aceto-2-hydroxybutanoate. Pyruvate + 2-Oxobutanoate <=> (S)-2-Aceto-2-hydroxybutanoate + CO2 (R08648, EC 2.2.1.6). Catalysed by acetolactate synthase I/II/III large subunit: LH95_03855, LH95_10475; acetolactate synthase I/III small subunit: LH95_03850.
7. (S)-2-Aceto-2-hydroxybutanoate <=> (R)-3-Hydroxy-3-methyl-2-oxopentanoate (R05069, EC 1.1.1.86). Catalysed by ketol-acid reductoisomerase: LH95_03845.
8. (R)-3-Hydroxy-3-methyl-2-oxopentanoate => (R)-2,3-Dihydroxy-3-methylpentanoate. (R)-2,3-Dihydroxy-3-methylpentanoate + NADP+ <=> (R)-3-Hydroxy-3-methyl-2-oxopentanoate + NADPH + H+ (R05068, EC 1.1.1.86). Catalysed by ketol-acid reductoisomerase: LH95_03845.
9. (R)-2,3-Dihydroxy-3-methylpentanoate <=> (S)-3-Methyl-2-oxopentanoic acid. (R)-2,3-Dihydroxy-3-methylpentanoate <=> (S)-3-Methyl-2-oxopentanoic acid + H2O (R05070, EC 4.2.1.9). Catalysed by dihydroxy-acid dehydratase: LH95_03860.
10. (S)-3-Methyl-2-oxopentanoic acid <=> L-Isoleucine. L-Isoleucine + 2-Oxoglutarate <=> (S)-3-Methyl-2-oxopentanoic acid + L-Glutamate (R02199, EC 2.6.1.42). Catalysed by branched-chain amino acid aminotransferase: LH95_10455.

[De novo purine biosynthesis, PRPP + glutamine => IMP (module M00048, complete in this genome)]
1. 5-Phospho-alpha-D-ribose 1-diphosphate + L-Glutamine <=> 5-Phosphoribosylamine. 5-Phosphoribosylamine + Diphosphate + L-Glutamate <=> L-Glutamine + 5-Phospho-alpha-D-ribose 1-diphosphate + H2O (R01072, EC 2.4.2.14). Catalysed by amidophosphoribosyltransferase: LH95_08360.
2. 5-Phosphoribosylamine <=> 5'-Phosphoribosylglycinamide. ATP + 5-Phosphoribosylamine + Glycine <=> ADP + Orthophosphate + 5'-Phosphoribosylglycinamide (R04144, EC 6.3.4.13). Catalysed by phosphoribosylamine---glycine ligase: LH95_08340.
3. 5'-Phosphoribosylglycinamide <=> 5'-Phosphoribosyl-N-formylglycinamide. 10-Formyltetrahydrofolate + 5'-Phosphoribosylglycinamide <=> Tetrahydrofolate + 5'-Phosphoribosyl-N-formylglycinamide (R04325, EC 2.1.2.2). Catalysed by phosphoribosylglycinamide formyltransferase 1: LH95_08350.
4. 5'-Phosphoribosyl-N-formylglycinamide <=> 2-(Formamido)-N1-(5'-phosphoribosyl)acetamidine. ATP + 5'-Phosphoribosyl-N-formylglycinamide + L-Glutamine + H2O <=> ADP + Orthophosphate + 2-(Formamido)-N1-(5'-phosphoribosyl)acetamidine + L-Glutamate (R04463, EC 6.3.5.3). Catalysed by phosphoribosylformylglycinamidine synthase subunit PurS: LH95_08375; phosphoribosylformylglycinamidine synthase subunit PurQ / glutaminase: LH95_08370; phosphoribosylformylglycinamidine synthase subunit PurL: LH95_08365.
5. 2-(Formamido)-N1-(5'-phosphoribosyl)acetamidine <=> Aminoimidazole ribotide. ATP + 2-(Formamido)-N1-(5'-phosphoribosyl)acetamidine <=> ADP + Orthophosphate + Aminoimidazole ribotide (R04208, EC 6.3.3.1). Catalysed by phosphoribosylformylglycinamidine cyclo-ligase: LH95_08355.
6. Aminoimidazole ribotide <=> 5-Carboxyamino-1-(5-phospho-D-ribosyl)imidazole. ATP + Aminoimidazole ribotide + HCO3- <=> ADP + Orthophosphate + 5-Carboxyamino-1-(5-phospho-D-ribosyl)imidazole (R07404, EC 6.3.4.18). Catalysed by 5-(carboxyamino)imidazole ribonucleotide synthase: LH95_08385.
7. 5-Carboxyamino-1-(5-phospho-D-ribosyl)imidazole <=> 1-(5-Phospho-D-ribosyl)-5-amino-4-imidazolecarboxylate (R07405, EC 5.4.99.18). Catalysed by 5-(carboxyamino)imidazole ribonucleotide mutase: LH95_08390.
8. 1-(5-Phospho-D-ribosyl)-5-amino-4-imidazolecarboxylate <=> 1-(5'-Phosphoribosyl)-5-amino-4-(N-succinocarboxamide)-imidazole. ATP + 1-(5-Phospho-D-ribosyl)-5-amino-4-imidazolecarboxylate + L-Aspartate <=> ADP + Orthophosphate + 1-(5'-Phosphoribosyl)-5-amino-4-(N-succinocarboxamide)-imidazole (R04591, EC 6.3.2.6). Catalysed by phosphoribosylaminoimidazole-succinocarboxamide synthase: LH95_08380.
9. 1-(5'-Phosphoribosyl)-5-amino-4-(N-succinocarboxamide)-imidazole <=> 1-(5'-Phosphoribosyl)-5-amino-4-imidazolecarboxamide. 1-(5'-Phosphoribosyl)-5-amino-4-(N-succinocarboxamide)-imidazole <=> Fumarate + 1-(5'-Phosphoribosyl)-5-amino-4-imidazolecarboxamide (R04559, EC 4.3.2.2). Catalysed by adenylosuccinate lyase: LH95_04170.
10. 1-(5'-Phosphoribosyl)-5-amino-4-imidazolecarboxamide <=> 1-(5'-Phosphoribosyl)-5-formamido-4-imidazolecarboxamide. 10-Formyltetrahydrofolate + 1-(5'-Phosphoribosyl)-5-amino-4-imidazolecarboxamide <=> Tetrahydrofolate + 1-(5'-Phosphoribosyl)-5-formamido-4-imidazolecarboxamide (R04560, EC 2.1.2.3). Catalysed by phosphoribosylaminoimidazolecarboxamide formyltransferase / IMP cyclohydrolase: purH (LH95_08345).
11. 1-(5'-Phosphoribosyl)-5-formamido-4-imidazolecarboxamide <=> IMP. IMP + H2O <=> 1-(5'-Phosphoribosyl)-5-formamido-4-imidazolecarboxamide (R01127, EC 3.5.4.10). Catalysed by phosphoribosylaminoimidazolecarboxamide formyltransferase / IMP cyclohydrolase: purH.

[Glycolysis (Embden-Meyerhof pathway), glucose => pyruvate (module M00001, complete in this genome)]
1. alpha-D-Glucose <=> alpha-D-Glucose 6-phosphate. ATP + alpha-D-Glucose <=> ADP + alpha-D-Glucose 6-phosphate (R01786, EC 2.7.1.2). Catalysed by glucokinase: LH95_06050.
2. alpha-D-Glucose 6-phosphate <=> D-Fructose 6-phosphate. Reaction R13199 (LH95_08945), as in step 9 of module M00004.
3. D-Fructose 6-phosphate <=> D-Fructose 1,6-bisphosphate. ATP + D-Fructose 6-phosphate <=> ADP + D-Fructose 1,6-bisphosphate (R00756, EC 2.7.1.11). Catalysed by 6-phosphofructokinase 1: LH95_05340.
4. D-Fructose 1,6-bisphosphate <=> Glycerone phosphate + D-Glyceraldehyde 3-phosphate (R01068, EC 4.1.2.13). Catalysed by fructose-bisphosphate aldolase, class I: LH95_01385; fructose-bisphosphate aldolase, class II: LH95_03485.
5. Glycerone phosphate <=> D-Glyceraldehyde 3-phosphate. D-Glyceraldehyde 3-phosphate <=> Glycerone phosphate (R01015, EC 5.3.1.1). Catalysed by triosephosphate isomerase (TIM): tpiA (LH95_09365).
6. D-Glyceraldehyde 3-phosphate <=> 3-Phospho-D-glyceroyl phosphate. D-Glyceraldehyde 3-phosphate + Orthophosphate + NAD+ <=> 3-Phospho-D-glyceroyl phosphate + NADH + H+ (R01061, EC 1.2.1.12, 1.2.1.59). Catalysed by glyceraldehyde 3-phosphate dehydrogenase (phosphorylating): LH95_09375; glyceraldehyde-3-phosphate dehydrogenase (NAD(P)+) (phosphorylating): LH95_05385. Alternatively: D-Glyceraldehyde 3-phosphate + Orthophosphate + NADP+ <=> 3-Phospho-D-glyceroyl phosphate + NADPH + H+ (R01063, EC 1.2.1.59). Catalysed by glyceraldehyde-3-phosphate dehydrogenase (NAD(P)+) (phosphorylating): LH95_05385.
7. 3-Phospho-D-glyceroyl phosphate <=> 3-Phospho-D-glycerate. ATP + 3-Phospho-D-glycerate <=> ADP + 3-Phospho-D-glyceroyl phosphate (R01512, EC 2.7.2.3). Catalysed by phosphoglycerate kinase: LH95_09370.
8. 3-Phospho-D-glycerate <=> 2-Phospho-D-glycerate. 2-Phospho-D-glycerate <=> 3-Phospho-D-glycerate (R01518, EC 5.4.2.11, 5.4.2.12). Catalysed by 2,3-bisphosphoglycerate-dependent phosphoglycerate mutase: gpmA (LH95_10380); 2,3-bisphosphoglycerate-independent phosphoglycerate mutase: LH95_09360.
9. 2-Phospho-D-glycerate <=> Phosphoenolpyruvate. 2-Phospho-D-glycerate <=> Phosphoenolpyruvate + H2O (R00658, EC 4.2.1.11). Catalysed by enolase 1/2/3: eno (LH95_09355).
10. Phosphoenolpyruvate <=> Pyruvate. ATP + Pyruvate <=> ADP + Phosphoenolpyruvate (R00200, EC 2.7.1.40). Catalysed by pyruvate kinase: LH95_05345.

[Methionine biosynthesis, aspartate => homoserine => methionine (module M00017, complete in this genome)]
1. L-Aspartate <=> 4-Phospho-L-aspartate. ATP + L-Aspartate <=> ADP + 4-Phospho-L-aspartate (R00480, EC 2.7.2.4). Catalysed by aspartate kinase: LH95_06995.
2. 4-Phospho-L-aspartate <=> L-Aspartate 4-semialdehyde. L-Aspartate 4-semialdehyde + Orthophosphate + NADP+ <=> 4-Phospho-L-aspartate + NADPH + H+ (R02291, EC 1.2.1.11). Catalysed by aspartate-semialdehyde dehydrogenase: LH95_06715.
3. L-Aspartate 4-semialdehyde <=> L-Homoserine. L-Homoserine + NAD+ <=> L-Aspartate 4-semialdehyde + NADH + H+ (R01773, EC 1.1.1.3). Catalysed by homoserine dehydrogenase: LH95_06990. Alternatively: L-Homoserine + NADP+ <=> L-Aspartate 4-semialdehyde + NADPH + H+ (R01775, EC 1.1.1.3). Catalysed by homoserine dehydrogenase: LH95_06990.
4. L-Homoserine <=> O-Succinyl-L-homoserine. Succinyl-CoA + L-Homoserine <=> CoA + O-Succinyl-L-homoserine (R01777, EC 2.3.1.46). Catalysed by homoserine O-acetyltransferase/O-succinyltransferase: LH95_00070.
5. O-Succinyl-L-homoserine <=> L-Cystathionine. O-Succinyl-L-homoserine + L-Cysteine <=> L-Cystathionine + Succinate (R03260, EC 2.5.1.48). Catalysed by cystathionine gamma-synthase: LH95_11470.
6. From the product of step 3: L-Homoserine <=> O-Phospho-L-homoserine. ATP + L-Homoserine <=> ADP + O-Phospho-L-homoserine (R01771, EC 2.7.1.39). Catalysed by homoserine kinase: LH95_06980.
7. O-Phospho-L-homoserine <=> L-Cystathionine. Reaction R13363. No gene is listed for this step.
8. L-Cystathionine <=> L-Homocysteine. L-Cystathionine + H2O <=> L-Homocysteine + Ammonia + Pyruvate (R01286, EC 4.4.1.13). Catalysed by cysteine-S-conjugate beta-lyase: LH95_11475.
9. L-Homocysteine <=> L-Methionine. 5-Methyltetrahydrofolate + L-Homocysteine <=> Tetrahydrofolate + L-Methionine (R00946, EC 2.1.1.13). Catalysed by methionine synthase / methylenetetrahydrofolate reductase (NADH): LH95_11480. Alternatively: 5-Methyltetrahydropteroyltri-L-glutamate + L-Homocysteine <=> Tetrahydropteroyltri-L-glutamate + L-Methionine (R04405, EC 2.1.1.14). Catalysed by 5-methyltetrahydropteroyltriglutamate--homocysteine methyltransferase: LH95_11485.

[Riboflavin biosynthesis, plants and bacteria, GTP => riboflavin/FMN/FAD (module M00125, complete in this genome)]
1. GTP <=> 2,5-Diamino-6-(5-phospho-D-ribosylamino)pyrimidin-4(3H)-one. GTP + 4 H2O <=> Formate + 2,5-Diamino-6-(5-phospho-D-ribosylamino)pyrimidin-4(3H)-one + 2 Orthophosphate (R00425, EC 3.5.4.25). Catalysed by 3,4-dihydroxy 2-butanone 4-phosphate synthase / GTP cyclohydrolase II: LH95_04990.
2. 2,5-Diamino-6-(5-phospho-D-ribosylamino)pyrimidin-4(3H)-one <=> 5-Amino-6-(5'-phosphoribosylamino)uracil. 2,5-Diamino-6-(5-phospho-D-ribosylamino)pyrimidin-4(3H)-one + H2O <=> 5-Amino-6-(5'-phosphoribosylamino)uracil + Ammonia (R03459, EC 3.5.4.26). Catalysed by diaminohydroxyphosphoribosylaminopyrimidine deaminase / 5-amino-6-(5-phosphoribosylamino)uracil reductase: LH95_04980.
3. 5-Amino-6-(5'-phosphoribosylamino)uracil <=> 5-Amino-6-(5'-phospho-D-ribitylamino)uracil. 5-Amino-6-(5'-phospho-D-ribitylamino)uracil + NADP+ <=> 5-Amino-6-(5'-phosphoribosylamino)uracil + NADPH + H+ (R03458, EC 1.1.1.193). Catalysed by diaminohydroxyphosphoribosylaminopyrimidine deaminase / 5-amino-6-(5-phosphoribosylamino)uracil reductase: LH95_04980.
4. 5-Amino-6-(5'-phospho-D-ribitylamino)uracil <=> 5-Amino-6-(1-D-ribitylamino)uracil. 5-Amino-6-(5'-phospho-D-ribitylamino)uracil + H2O <=> 5-Amino-6-(1-D-ribitylamino)uracil + Orthophosphate (R07280, EC 3.1.3.104). Catalysed by 5-amino-6-(5-phospho-D-ribitylamino)uracil phosphatase: LH95_08905.
5. New starting compound: D-Ribulose 5-phosphate <=> L-3,4-Dihydroxybutan-2-one 4-phosphate. D-Ribulose 5-phosphate <=> L-3,4-Dihydroxybutan-2-one 4-phosphate + Formate (R07281, EC 4.1.99.12). Catalysed by 3,4-dihydroxy 2-butanone 4-phosphate synthase / GTP cyclohydrolase II: LH95_04990.
6. 5-Amino-6-(1-D-ribitylamino)uracil + L-3,4-Dihydroxybutan-2-one 4-phosphate <=> 6,7-Dimethyl-8-(D-ribityl)lumazine. 5-Amino-6-(1-D-ribitylamino)uracil + L-3,4-Dihydroxybutan-2-one 4-phosphate <=> 6,7-Dimethyl-8-(D-ribityl)lumazine + 2 H2O + Orthophosphate (R04457, EC 2.5.1.78). Catalysed by 6,7-dimethyl-8-ribityllumazine synthase: LH95_04995.
7. 6,7-Dimethyl-8-(D-ribityl)lumazine <=> Riboflavin. 2 6,7-Dimethyl-8-(D-ribityl)lumazine <=> Riboflavin + 5-Amino-6-(1-D-ribitylamino)uracil (R00066, EC 2.5.1.9). Catalysed by riboflavin synthase: LH95_04985.
8. Riboflavin <=> FMN. ATP + Riboflavin <=> ADP + FMN (R00549, EC 2.7.1.26). Catalysed by riboflavin kinase / FMN adenylyltransferase: LH95_07360.
9. FMN <=> FAD. ATP + FMN <=> Diphosphate + FAD (R00161, EC 2.7.7.2). Catalysed by riboflavin kinase / FMN adenylyltransferase: LH95_07360.

[Gluconeogenesis, oxaloacetate => fructose-6P (module M00003, complete in this genome)]
1. Oxaloacetate <=> Phosphoenolpyruvate. ATP + Oxaloacetate <=> ADP + Phosphoenolpyruvate + CO2 (R00341, EC 4.1.1.49). Catalysed by phosphoenolpyruvate carboxykinase (ATP): LH95_04905.
2. Phosphoenolpyruvate <=> 2-Phospho-D-glycerate. Reaction R00658 (eno), as in step 9 of module M00001.
3. 2-Phospho-D-glycerate <=> 3-Phospho-D-glycerate. Reaction R01518 (gpmA, LH95_09360), as in step 8 of module M00001.
4. 3-Phospho-D-glycerate <=> 3-Phospho-D-glyceroyl phosphate. Reaction R01512 (LH95_09370), as in step 7 of module M00001.
5. 3-Phospho-D-glyceroyl phosphate <=> D-Glyceraldehyde 3-phosphate. Reaction R01061 (LH95_09375, LH95_05385), as in step 6 of module M00001. Alternatively: Reaction R01063 (LH95_05385), as in step 6 of module M00001.
6. D-Glyceraldehyde 3-phosphate <=> Glycerone phosphate. Reaction R01015 (tpiA), as in step 5 of module M00001.
7. Glycerone phosphate + D-Glyceraldehyde 3-phosphate <=> D-Fructose 1,6-bisphosphate. Reaction R01068 (LH95_01385, LH95_03485), as in step 4 of module M00001.
8. D-Fructose 1,6-bisphosphate <=> D-Fructose 6-phosphate. D-Fructose 1,6-bisphosphate + H2O <=> D-Fructose 6-phosphate + Orthophosphate (R00762, EC 3.1.3.11). Catalysed by fructose-1,6-bisphosphatase III: LH95_02035.

[Menaquinone biosynthesis, chorismate (+ polyprenyl-PP) => menaquinol (module M00116, complete in this genome)]
1. Chorismate <=> Isochorismate (R01717, EC 5.4.4.2). Catalysed by menaquinone-specific isochorismate synthase: LH95_08560.
2. Isochorismate <=> 2-Succinyl-5-enolpyruvyl-6-hydroxy-3-cyclohexene-1-carboxylate. Isochorismate + 2-Oxoglutarate <=> 2-Succinyl-5-enolpyruvyl-6-hydroxy-3-cyclohexene-1-carboxylate + CO2 (R08165, EC 2.2.1.9). Catalysed by 2-succinyl-5-enolpyruvyl-6-hydroxy-3-cyclohexene-1-carboxylate synthase: LH95_08555.
3. 2-Succinyl-5-enolpyruvyl-6-hydroxy-3-cyclohexene-1-carboxylate <=> (1R,6R)-6-Hydroxy-2-succinylcyclohexa-2,4-diene-1-carboxylate. 2-Succinyl-5-enolpyruvyl-6-hydroxy-3-cyclohexene-1-carboxylate <=> (1R,6R)-6-Hydroxy-2-succinylcyclohexa-2,4-diene-1-carboxylate + Pyruvate (R08166, EC 4.2.99.20). Catalysed by 2-succinyl-6-hydroxy-2,4-cyclohexadiene-1-carboxylate synthase: LH95_08550.
4. (1R,6R)-6-Hydroxy-2-succinylcyclohexa-2,4-diene-1-carboxylate <=> 2-Succinylbenzoate. 2-Succinylbenzoate + H2O <=> (1R,6R)-6-Hydroxy-2-succinylcyclohexa-2,4-diene-1-carboxylate (R04031, EC 4.2.1.113). Catalysed by o-succinylbenzoate synthase: LH95_04885.
5. 2-Succinylbenzoate <=> 2-Succinylbenzoyl-CoA. ATP + 2-Succinylbenzoate + CoA <=> AMP + Diphosphate + 2-Succinylbenzoyl-CoA (R04030, EC 6.2.1.26). Catalysed by o-succinylbenzoate---CoA ligase: LH95_04880.
6. 2-Succinylbenzoyl-CoA <=> 1,4-Dihydroxy-2-naphthoyl-CoA. 2-Succinylbenzoyl-CoA <=> 1,4-Dihydroxy-2-naphthoyl-CoA + H2O (R07263, EC 4.1.3.36). Catalysed by naphthoate synthase: LH95_08545.
7. 1,4-Dihydroxy-2-naphthoyl-CoA <=> 1,4-Dihydroxy-2-naphthoate. 1,4-Dihydroxy-2-naphthoyl-CoA + H2O <=> 1,4-Dihydroxy-2-naphthoate + CoA (R07262, EC 3.1.2.28). Catalysed by 1,4-dihydroxy-2-naphthoyl-CoA hydrolase: LH95_09050.
8. 1,4-Dihydroxy-2-naphthoate + all-trans-Polyprenyl diphosphate <=> Demethylmenaquinol. all-trans-Polyprenyl diphosphate + 1,4-Dihydroxy-2-naphthoate <=> Demethylmenaquinol + Diphosphate + CO2 (R10757, EC 2.5.1.74). Catalysed by 1,4-dihydroxy-2-naphthoate polyprenyltransferase: LH95_08565.
9. Demethylmenaquinol <=> Menaquinol. Demethylmenaquinol + S-Adenosyl-L-methionine <=> Menaquinol + S-Adenosyl-L-homocysteine (R09736, EC 2.1.1.163). Catalysed by demethylmenaquinone methyltransferase / 2-methoxy-6-polyprenyl-1,4-benzoquinol methylase: LH95_06385.

[C5 isoprenoid biosynthesis, non-mevalonate pathway (module M00096, complete in this genome)]
1. D-Glyceraldehyde 3-phosphate + Pyruvate <=> 1-Deoxy-D-xylulose 5-phosphate. Pyruvate + D-Glyceraldehyde 3-phosphate <=> 1-Deoxy-D-xylulose 5-phosphate + CO2 (R05636, EC 2.2.1.7). Catalysed by 1-deoxy-D-xylulose-5-phosphate synthase: LH95_06175.
